One subsystem of iPfu, Genome-scale metabolic model of Pyrococcus furiosus Strain DSM 3638 (zhanglab/GEM-iPfu), a genome-scale metabolic model of an organism or community that the file does not name: 6 reactions and 6 genes.

reaction | equation | compartment | EC | gene rule | PMID
GTP:alpha-D-mannose-1-phosphate guanylyltransferase | GTP + D-Mannose 1-phosphate → Diphosphate + GDP-D-mannose | cytosol | 2.7.7.13 | PF0589 | 26290359
UDP-D-glucuronate carboxy-lyase (UDP-D-xylose-forming) | UDP-D-glucuronate ⇌ CO2 + UDP-D-xylose | cytosol | 4.1.1.35 | PF1357 | -
D-mannose-6-phosphate aldose-ketose-isomerase, Phosphomannose isomerase (PMI) | D-Mannose 6-phosphate ⇌ D-Fructose 6-phosphate (F6P) | cytosol | 5.3.1.8 | PF0589 | 26290359
D-Glucosamine 1-phosphate 1,6-phosphomutase | D-Glucosamine 1-phosphate ⇌ D-Glucosamine 6-phosphate | cytosol | 5.4.2.10 | PF0861 or PF0588 | -
Acetyl-CoA:D-glucosamine-1-phosphate N-acetyltransferase | Acetyl-CoA (AcCoA) + D-Glucosamine 1-phosphate ⇌ Coenzyme A (CoA) + N-Acetyl-D-glucosamine 1-phosphate | cytosol | 2.3.1.157 | PF0235 | -
GDP-4-amino-4,6-dideoxy-alpha-D-mannose:2-oxoglutarate aminotransferase | 2-Oxoglutarate (Akg) + GDP-4-amino-4,6-dideoxy-alpha-D-mannose ⇌ L-Glutamic acid (Glu-L) + GDP-4-dehydro-6-deoxy-D-mannose | cytosol | 2.6.1.102 | PF0767 | -

Genes: PF0589, PF1357, PF0861, PF0588, PF0235, PF0767

Subsystem: "Amino sugar and nucleotide sugar metabolism"